Methionine Metabolism in Bacteroides graminisolvens DSM 19988 JCM 15093
Subsystem of EMBL GEMs Bacteroides graminisolvens DSM 19988 JCM 15093, a genome-scale metabolic model of Bacteroides graminisolvens DSM 19988 JCM 15093. It holds 14 reactions and 13 genes.
The model file names no subsystems; reactions are grouped by the subsystem or pathway that their identifiers have in BiGG, VMH, KEGG or MetaCyc, so a group may be only a fragment of its pathway.

reaction | equation | compartment | EC | gene rule | PMID
AHCi: Adenosylhomocysteinase | S-Adenosyl-L-homocysteine + H2O <-> Adenosine + L-Homocysteine | cytosol | 3.3.1.1 | WP_024996051.1 | -
METS: Methionine synthase | 5-Methyltetrahydrofolate + L-Homocysteine -> H+ + L-Methionine + 5,6,7,8-Tetrahydrofolate | cytosol | 2.1.1.13 | WP_051260547.1 | -
METAT: Methionine adenosyltransferase | ATP + H2O + L-Methionine -> S-Adenosyl-L-methionine + Phosphate + Diphosphate | cytosol | 2.5.1.6 | WP_024995968.1 | -
METOX1s: Methionine oxidation (spontaneous) | Hydrogen peroxide + L-Methionine -> H2O + L-Methionine Sulfoxide | cytosol | - | none (spontaneous) | -
METSOXR1: L-methionine-S-oxide reductase | L-Methionine Sulfoxide + Reduced thioredoxin -> H2O + L-Methionine + Oxidized thioredoxin | cytosol | 1.8.4.14 | WP_024997353.1 or (WP_024995668.1 and WP_024997353.1) or (WP_024995861.1 and WP_024997353.1) | -
METOX2s: Methionine oxidation 2 (spontaneous) | Hydrogen peroxide + L-Methionine -> H2O + L-methionine-R-sulfoxide | cytosol | - | none (spontaneous) | -
METSOXR2: L-methionine-R-sulfoxide reductase | L-methionine-R-sulfoxide + Reduced thioredoxin -> H2O + L-Methionine + Oxidized thioredoxin | cytosol | 1.8.4.14 | WP_027317865.1 | -
METS_1: METS | 5-Methyltetrahydrofolate + L-Homocysteine -> L-Methionine + 5,6,7,8-Tetrahydrofolate | cytosol | 2.1.1.13 | WP_051260547.1 | -
AHCYSNS: S-adenosylhomocysteine nucleosidase | S-Adenosyl-L-homocysteine + H2O -> Adenine + S-Ribosyl-L-homocysteine | cytosol | 3.2.2.9 | WP_024996875.1 | -
CYSTL: Cystathionine b-lyase | L-Cystathionine + H2O -> L-Homocysteine + Ammonium + Pyruvate | cytosol | 4.4.1.8 | WP_024996306.1 | -
HSERTA: Homoserine O trans acetylase | Acetyl-CoA + L-Homoserine <-> Coenzyme A + O Acetyl L homoserine | cytosol | 2.3.1.31 | WP_024995808.1 or WP_027318177.1 | -
AHSERL2: O acetylhomoserine  thiol  lyase | Hydrogen sulfide + O Acetyl L homoserine -> Acetate + H+ + L-Homocysteine | cytosol | 2.5.1.49 | WP_024996841.1 or WP_027317845.1 or WP_027318177.1 | -
HSST: Homoserine O-succinyltransferase | L-Homoserine + Succinyl-CoA -> Coenzyme A + O-Succinyl-L-homoserine | cytosol | 2.3.1.46 | WP_024995808.1 | -
SHSL2r: O-succinylhomoserine lyase (H2S) | Hydrogen sulfide + O-Succinyl-L-homoserine -> H+ + L-Homocysteine + Succinate | cytosol | 2.5.1.48 | WP_027318177.1 | -

Genes: WP_024996051.1, WP_024996875.1, WP_024996841.1, WP_027317845.1, WP_027318177.1, WP_024996306.1, WP_024995808.1, WP_024995968.1, WP_051260547.1, WP_024997353.1, WP_024995668.1, WP_024995861.1, WP_027317865.1